One subsystem of Path2Models BMID000000141532, a genome-scale metabolic model of Coxiella burnetii (strain Dugway 5J108-111): 3 reactions.
The model assigns no subsystems; reactions are grouped by the KEGG pathway of their KEGG reaction, so a group may be only a fragment of its pathway. Arrows are two-way because the pipeline did not curate directions.

1. R05297, EC 4.2.1.132, 4.2.1.80
   2-Hydroxy-cis-hex-2,4-dienoate + H2O <=> 4-hydroxy-2-oxohexanoate  (intracellular)

2. R05298, EC 4.1.3.-, 4.1.3.39
   pyruvate + propanal <=> 4-hydroxy-2-oxohexanoate  (intracellular)

3. acetaldehyde:NAD+ oxidoreductase (CoA-acetylating), EC 1.2.1.10
   H(+) + NADH(2-) + acetyl-CoA(4-) <=> CoA + acetaldehyde + NAD(+)  (intracellular)

Subsystem: Xylene degradation